Koduru2022 - Lactobacillus plantarum WCFS1  (SizheQiu/LbPtEPS): Alanine, aspartate and glutamate metabolism
Organism: Lactiplantibacillus plantarum WCFS1
19 reactions and 23 genes.

1. alanine transaminase, EC 2.6.1.30
   L-Alanine + Pyridoxal ⇌ H+ + Pyridoxamine + Pyruvate  (cytoplasm)

2. L-alanine transaminase, EC 2.6.1.2
   2-Oxoglutarate + L-Alanine ⇌ L-Glutamate + Pyruvate  (cytoplasm)

3. aromatic-amino-acid transaminase (Trp: aKG), EC 2.6.1.27
   2-Oxoglutarate + L-Tryptophan ⇌ L-Glutamate + Indolepyruvate  (cytoplasm)
   Genes: COBRAProtein85 or COBRAProtein86

4. aspartate transaminase, EC 2.6.1.1
   2-Oxoglutarate + L-Aspartate ⇌ L-Glutamate + Oxaloacetate  (cytoplasm)
   Genes: COBRAProtein120

5. glutamine synthetase, EC 6.3.1.2
   ATP + L-Glutamate + Ammonium → ADP + L-Glutamine + H+ + Phosphate  (cytoplasm)
   Genes: COBRAProtein376

6. asparagine synthase (glutamine-hydrolysing), EC 6.3.5.4
   L-Aspartate + ATP + L-Glutamine + H2O → AMP + L-Asparagine + L-Glutamate + H+ + Diphosphate  (cytoplasm)
   Genes: COBRAProtein108 or COBRAProtein109

7. L-asparaginase, EC 3.5.1.1
   L-Asparagine + H2O → L-Aspartate + Ammonium  (cytoplasm)
   Genes: COBRAProtein107

8. argininosuccinate synthase, EC 6.3.4.5
   L-Aspartate + ATP + L-Citrulline → AMP + N(omega)-(L-Arginino)succinate + H+ + Diphosphate  (cytoplasm)
   Genes: COBRAProtein103

9. asparagine synthetase, EC 6.3.1.1
   L-Aspartate + ATP + Ammonium → AMP + L-Asparagine + H+ + Diphosphate  (cytoplasm)
   Genes: COBRAProtein110

10. aspartate carbamoyltransferase, EC 2.1.3.2
   L-Aspartate + Carbamoyl phosphate → N-Carbamoyl-L-aspartate + H+ + Phosphate  (cytoplasm)
   Genes: COBRAProtein115

11. aspartase racemase, EC 5.1.1.13
   D-Aspartate ⇌ L-Aspartate  (cytoplasm)
   Genes: COBRAProtein118

12. L-aspartase, EC 4.3.1.1
   L-Aspartate → Fumarate + Ammonium  (cytoplasm)
   Genes: COBRAProtein119

13. L-aspartate oxidase, EC 1.4.3.16
   L-Aspartate + H2O + O2 → Hydrogen peroxide + Ammonium + Oxaloacetate  (cytoplasm)
   Genes: COBRAProtein748

14. L-aspartate oxidase, EC 1.4.3.16
   L-Aspartate + O2 → Hydrogen peroxide + H+ + Iminoaspartate  (cytoplasm)
   Genes: COBRAProtein748

15. glutamate decarboxylase, EC 4.1.1.15
   L-Glutamate + H+ → 4-Aminobutanoate + CO2  (cytoplasm)
   Genes: COBRAProtein388

16. glutamate dehydrogenase (NADP), EC 1.4.1.4
   L-Glutamate + H2O + NADP+ ⇌ 2-Oxoglutarate + H+ + NADPH + Ammonium  (cytoplasm)
   Genes: COBRAProtein389

17. glutaminase, EC 3.5.1.2
   L-Glutamine + H2O → L-Glutamate + Ammonium  (cytoplasm)
   Genes: (COBRAProtein142 and COBRAProtein143) or (COBRAProtein145 and COBRAProtein144) or COBRAProtein813 or COBRAProtein57 or COBRAProtein217

18. succinate-semialdehyde dehydrogenase (NAD), EC 1.2.1.24
   H2O + NAD+ + Succinic semialdehyde → 2 H+ + NADH + Succinate  (cytoplasm)
   Genes: COBRAProtein745

19. succinate-semialdehyde dehydrogenase (NADP), EC 1.2.1.16
   H2O + NADP+ + Succinic semialdehyde → 2 H+ + NADPH + Succinate  (cytoplasm)
   Genes: COBRAProtein745

Genes: COBRAProtein85, COBRAProtein86, COBRAProtein103, COBRAProtein107, COBRAProtein108, COBRAProtein109, COBRAProtein110, COBRAProtein115, COBRAProtein118, COBRAProtein119, COBRAProtein120, COBRAProtein376, COBRAProtein388, COBRAProtein389, COBRAProtein745, COBRAProtein748, COBRAProtein142, COBRAProtein143, COBRAProtein145, COBRAProtein144, COBRAProtein813, COBRAProtein57, COBRAProtein217